Path2Models BMID000000140210: Ether lipid metabolism
Organism: Streptomyces scabies (strain 87.22)
2 reactions and 1 gene.
The model assigns no subsystems; reactions are grouped by the KEGG pathway of their KEGG reaction, so a group may be only a fragment of its pathway. Arrows are two-way because the pipeline did not curate directions.

1. Plasmenylethanolamine ethanolamine phosphohydrolase (MNXR17265_i), EC 3.1.4.3
   H(+) + phosphoethanolamine + 1-O-(alk-1-enyl)-2-O-acylglycerol <=> 1-(alk-1-enyl)-2-acyl-sn-glycero-3-phosphoethanolamine + H2O  (intracellular)
   Genes: SCAB_13731

2. R07384 (MNXR17268_i), EC 2.7.8.1
   H(+) + 1-(alk-1-enyl)-2-acyl-sn-glycero-3-phosphoethanolamine + CMP <=> 1-O-(alk-1-enyl)-2-O-acylglycerol + CDP-ethanolamine(1-)  (intracellular)
   Genes: SCAB_13731